Pathway: Metabolic pathways - Variovorax boronicumulans (part 8 of 10)
KEGG pathway vbo01100
Organism: Variovorax boronicumulans (Prokaryotes > Bacteria > Betaproteobacteria > Variovorax)
Projected from a reference pathway through KEGG orthologs, so not all of it need apply to this organism.

Further reactions:
- 4-Hydroxyphenylacetaldehyde <=> 4-Hydroxyphenylacetate. 4-Hydroxyphenylacetaldehyde + NAD+ + H2O <=> 4-Hydroxyphenylacetate + NADH + H+ (R02695, EC 1.2.1.39). Catalysed by phenylacetaldehyde dehydrogenase: CKY39_03555.
- Mandelonitrile <=> Prunasin. Prunasin + H2O <=> Mandelonitrile + D-Glucose (R02558, EC 3.2.1.21). Catalysed by beta-glucosidase: CKY39_14985.
- Prunasin <=> Amygdalin. Prunasin + D-Glucose <=> Amygdalin + H2O (R02985, EC 3.2.1.21). Catalysed by beta-glucosidase: CKY39_14985.
- Quercetin <=> Isoquercitrin. Isoquercitrin + H2O <=> Quercetin + beta-D-Glucose (R13065, EC 3.2.1.21). Catalysed by beta-glucosidase: CKY39_14985.
- Ferulate <=> Feruloyl-CoA. Ferulate + CoA + ATP <=> Feruloyl-CoA + Products of ATP breakdown (R05744, EC 6.2.1.34). Catalysed by trans-feruloyl-CoA synthase: CKY39_00425, CKY39_27685.
- 4-Coumaryl alcohol <=> p-Hydroxyphenyl lignin (R04007, EC 1.11.1.21). Catalysed by catalase-peroxidase: katG.
- Coniferyl alcohol <=> Guaiacyl lignin (R02596, EC 1.11.1.21). Catalysed by catalase-peroxidase: katG.
- Sinapyl alcohol <=> Syringyl lignin (R03919, EC 1.11.1.21). Catalysed by catalase-peroxidase: katG.
- Itaconate <=> Itaconyl-CoA. ATP + Itaconate + CoA <=> ADP + Orthophosphate + Itaconyl-CoA (R02404, EC 6.2.1.5). Catalysed by succinyl-CoA synthetase alpha subunit: CKY39_32470.
- Itaconate <=> Itaconyl-CoA. Succinyl-CoA + Itaconate <=> Succinate + Itaconyl-CoA (R02407, EC 2.8.3.-). Catalysed by itaconate CoA-transferase: CKY39_21085.
- D-Fructose 6-phosphate <=> D-Fructose 1,6-bisphosphate. Diphosphate + D-Fructose 6-phosphate <=> Orthophosphate + D-Fructose 1,6-bisphosphate (R00764, EC 2.7.1.90). Catalysed by ATP-dependent phosphofructokinase / diphosphate-dependent phosphofructokinase: CKY39_02575.
- D-Ribulose 5-phosphate <=> D-Ribulose. ATP + D-Ribulose <=> ADP + D-Ribulose 5-phosphate (R01526, EC 2.7.1.16). Catalysed by ribulokinase: CKY39_01920.
- GTP <=> Guanosine 3'-diphosphate 5'-triphosphate. ATP + GTP <=> AMP + Guanosine 3'-diphosphate 5'-triphosphate (R00429, EC 2.7.6.5). Catalysed by GTP pyrophosphokinase: CKY39_16055; GTP diphosphokinase / guanosine-3',5'-bis(diphosphate) 3'-diphosphatase: CKY39_27215.
- Guanosine 3'-diphosphate 5'-triphosphate <=> Guanosine 3',5'-bis(diphosphate). Guanosine 3'-diphosphate 5'-triphosphate + H2O <=> Guanosine 3',5'-bis(diphosphate) + Orthophosphate (R03409, EC 3.6.1.11, 3.6.1.40). Catalysed by exopolyphosphatase / guanosine-5'-triphosphate,3'-diphosphate pyrophosphatase: CKY39_19440.
- Guanosine 3',5'-bis(diphosphate) <=> GDP. Guanosine 3',5'-bis(diphosphate) + H2O <=> GDP + Diphosphate (R00336, EC 3.1.7.2). Catalysed by GTP diphosphokinase / guanosine-3',5'-bis(diphosphate) 3'-diphosphatase: CKY39_27215; guanosine-3',5'-bis(diphosphate) 3'-pyrophosphohydrolase: CKY39_09425.
- GDP <=> GTP. GTP + Pyruvate <=> GDP + Phosphoenolpyruvate (R00430, EC 2.7.1.40). Catalysed by pyruvate kinase: pyk.
- GTP <=> 3',5'-Cyclic GMP. GTP <=> 3',5'-Cyclic GMP + Diphosphate (R00434, EC 4.6.1.1). Catalysed by adenylate cyclase: CKY39_00625, CKY39_16735, CKY39_18860, CKY39_27770, CKY39_32450.
- Xanthosine 5'-phosphate <=> Xanthosine. Xanthosine 5'-phosphate + H2O <=> Xanthosine + Orthophosphate (R02719, EC 3.1.3.5). Catalysed by 5'-nucleotidase: CKY39_05380; 5'/3'-nucleotidase: CKY39_12475.
- Xanthosine <=> Xanthine. Xanthosine + Orthophosphate <=> Xanthine + alpha-D-Ribose 1-phosphate (R02297, EC 2.4.2.1). Catalysed by purine/pyrimidine-nucleoside phosphorylase: CKY39_24655.
- dGTP <=> dGMP. dGTP + H2O <=> dGMP + Diphosphate (R01855, EC 3.6.1.-). Catalysed by XTP/dITP diphosphohydrolase: CKY39_27180.
- dGTP <=> Deoxyguanosine. dGTP + H2O <=> Deoxyguanosine + Triphosphate (R01856, EC 3.1.5.1). Catalysed by dGTPase: CKY39_05810.
- Deoxyguanosine <=> dGMP. dGMP + H2O <=> Deoxyguanosine + Orthophosphate (R01968, EC 3.1.3.5). Catalysed by 5'-nucleotidase: CKY39_05380; 5'/3'-nucleotidase: CKY39_12475.
- Dihydrofolate <=> Folate. Dihydrofolate + NAD+ <=> Folate + NADH + H+ (R02235, EC 1.5.1.3). Catalysed by dihydrofolate reductase: CKY39_11420.
- Folate <=> Tetrahydrofolate. Tetrahydrofolate + 2 NAD+ <=> Folate + 2 NADH + 2 H+ (R00937, EC 1.5.1.3). Catalysed by dihydrofolate reductase: CKY39_11420.
- Tetrahydrofolate <=> 10-Formyltetrahydrofolate. 10-Formyltetrahydrofolate + H2O <=> Formate + Tetrahydrofolate (R00944, EC 3.5.1.10). Catalysed by formyltetrahydrofolate deformylase: purU (CKY39_29650).
- Folinic acid <=> 5,10-Methenyltetrahydrofolate. ATP + Folinic acid + H+ <=> ADP + Orthophosphate + 5,10-Methenyltetrahydrofolate (R02301, EC 6.3.3.2). Catalysed by 5-formyltetrahydrofolate cyclo-ligase: CKY39_04990.
- Tetrahydrofolate <=> 10-Formyltetrahydrofolate. L-Methionyl-tRNA + 10-Formyltetrahydrofolate <=> Tetrahydrofolate + N-Formylmethionyl-tRNA (R03940, EC 2.1.2.9). Catalysed by methionyl-tRNA formyltransferase: CKY39_32025.
- Tetrahydrofolate <=> 5,10-Methenyltetrahydrofolate. 5'-Phosphoribosylglycinamide + 5,10-Methenyltetrahydrofolate + H2O <=> 5'-Phosphoribosyl-N-formylglycinamide + Tetrahydrofolate (R04326, EC 2.1.2.2). Catalysed by phosphoribosylglycinamide formyltransferase 1: CKY39_26520.
- Folate <=> Tetrahydrofolate. Tetrahydrofolate + 2 NADP+ <=> Folate + 2 NADPH + 2 H+ (R00940, EC 1.5.1.3). Catalysed by dihydrofolate reductase: CKY39_11420.
- Dihydrofolate <=> Folate. Dihydrofolate + NADP+ <=> Folate + NADPH + H+ (R02236, EC 1.5.1.3). Catalysed by dihydrofolate reductase: CKY39_11420.
- L-Methionine <=> Methanethiol. O-Acetyl-L-homoserine + Methanethiol <=> L-Methionine + Acetate (R00651, EC 2.5.1.49). Catalysed by O-acetylhomoserine (thiol)-lyase: CKY39_11485, CKY39_18590.
- Thiosulfate <=> Sulfite. Thiosulfate + Cyanide ion <=> Sulfite + Thiocyanate (R01931, EC 2.8.1.1). Catalysed by thiosulfate/3-mercaptopyruvate sulfurtransferase: CKY39_09785, CKY39_16870.
- P1,P4-Bis(5'-adenosyl)tetraphosphate <=> ADP. P1,P4-Bis(5'-adenosyl)tetraphosphate + H2O <=> 2 ADP (R00125, EC 3.6.1.41). Catalysed by bis(5'-nucleosyl)-tetraphosphatase (symmetrical): CKY39_09340.
- AMP <=> Adenine. AMP + H2O <=> Adenine + D-Ribose 5-phosphate (R00182, EC 3.2.2.4). Catalysed by AMP nucleosidase: CKY39_30615.
- AMP <=> Adenosine. ATP + Adenosine <=> ADP + AMP (R00185, EC 2.7.1.20). Catalysed by adenosine kinase: CKY39_04775.
- Adenosine <=> Adenine. Adenosine + Orthophosphate <=> Adenine + alpha-D-Ribose 1-phosphate (R01561, EC 2.4.2.1). Catalysed by purine-nucleoside/S-methyl-5'-thioadenosine phosphorylase / adenosine deaminase: CKY39_21125; purine/pyrimidine-nucleoside phosphorylase: CKY39_24655.
- ATP <=> 3',5'-Cyclic AMP. ATP <=> 3',5'-Cyclic AMP + Diphosphate (R00089, EC 4.6.1.1). Catalysed by adenylate cyclase: CKY39_00625, CKY39_16735, CKY39_18860, CKY39_27770, CKY39_32450.
- 3',5'-Cyclic AMP <=> AMP. 3',5'-Cyclic AMP + H2O <=> AMP (R00191, EC 3.1.4.53). Catalysed by 3',5'-cyclic-AMP phosphodiesterase: CKY39_26590.
- dATP <=> dADP. dATP + Pyruvate <=> dADP + Phosphoenolpyruvate (R01138, EC 2.7.1.40). Catalysed by pyruvate kinase: pyk.
- dADP <=> dAMP. ATP + dAMP <=> ADP + dADP (R01547, EC 2.7.4.3). Catalysed by adenylate kinase: CKY39_16550.
- dAMP <=> Deoxyadenosine. dAMP + H2O <=> Deoxyadenosine + Orthophosphate (R02088, EC 3.1.3.5). Catalysed by 5'-nucleotidase: CKY39_05380; 5'/3'-nucleotidase: CKY39_12475.
- Methanesulfonic acid <=> Sulfite. Methanesulfonic acid + Reduced FMN + Oxygen <=> FMN + Sulfite + H2O + Formaldehyde (R10206, EC 1.14.14.34, 1.14.14.5). Catalysed by FMN reductase: ssuE (CKY39_18625); alkanesulfonate monooxygenase: CKY39_09280, ssuD (CKY39_18610).
- Cob(I)yrinate a,c diamide <=> Adenosyl cobyrinate a,c diamide. Cob(I)yrinate a,c diamide + ATP <=> Adenosyl cobyrinate a,c diamide + Triphosphate (R05220, EC 2.5.1.17). Catalysed by cob(I)alamin adenosyltransferase: CKY39_00270; cob(I)alamin adenosyltransferase: cobO.
- Hypoxanthine <=> Adenine. Adenine + H2O <=> Hypoxanthine + Ammonia (R01244, EC 3.5.4.2). Catalysed by adenine deaminase: CKY39_09185.
- IMP <=> GMP. IMP + Ammonia + NADP+ <=> GMP + NADPH + H+ (R01134, EC 1.7.1.7). Catalysed by GMP reductase: CKY39_09530.
- Dimethylallyl diphosphate <=> tRNA containing 6-isopentenyladenosine. Dimethylallyl diphosphate + tRNA adenine <=> Diphosphate + tRNA containing 6-isopentenyladenosine (R01122, EC 2.5.1.75). Catalysed by tRNA dimethylallyltransferase: CKY39_22540.
- 3-Methyl-2-oxobutanoic acid <=> L-Valine. L-Valine + Pyruvate <=> 3-Methyl-2-oxobutanoic acid + L-Alanine (R01215, EC 2.6.1.66). Catalysed by alanine-synthesizing transaminase: CKY39_12695.
- 3-Methyl-2-oxobutanoic acid <=> [Dihydrolipoyllysine-residue (2-methylpropanoyl)transferase] S-(2-methylpropanoyl)dihydrolipoyllysine. 3-Methyl-2-oxobutanoic acid + Enzyme N6-(lipoyl)lysine <=> [Dihydrolipoyllysine-residue (2-methylpropanoyl)transferase] S-(2-methylpropanoyl)dihydrolipoyllysine + CO2 (R01701, EC 1.2.4.4). Catalysed by 2-oxoisovalerate dehydrogenase E1 component subunit beta: CKY39_08800.
- 2-Oxobutanoate <=> 2-(alpha-Hydroxypropyl)thiamine diphosphate. 2-Oxobutanoate + Thiamin diphosphate <=> 2-(alpha-Hydroxypropyl)thiamine diphosphate + CO2 (R10996, EC 1.2.4.4). Catalysed by 2-oxoisovalerate dehydrogenase E1 component subunit beta: CKY39_08800.
- 2-(alpha-Hydroxypropyl)thiamine diphosphate <=> Enzyme N6-(S-propyldihydrolipoyl)lysine. 2-(alpha-Hydroxypropyl)thiamine diphosphate + Enzyme N6-(lipoyl)lysine <=> Enzyme N6-(S-propyldihydrolipoyl)lysine + Thiamin diphosphate (R10997, EC 1.2.4.4). Catalysed by 2-oxoisovalerate dehydrogenase E1 component subunit beta: CKY39_08800.
- (S)-3-Methyl-2-oxopentanoic acid <=> [Dihydrolipoyllysine-residue (2-methylpropanoyl)transferase] S-(2-methylbutanoyl)dihydrolipoyllysine. (S)-3-Methyl-2-oxopentanoic acid + Enzyme N6-(lipoyl)lysine <=> [Dihydrolipoyllysine-residue (2-methylpropanoyl)transferase] S-(2-methylbutanoyl)dihydrolipoyllysine + CO2 (R04225, EC 1.2.4.4). Catalysed by 2-oxoisovalerate dehydrogenase E1 component subunit beta: CKY39_08800.
- (S)-2-Methylbutanoyl-CoA <=> [Dihydrolipoyllysine-residue (2-methylpropanoyl)transferase] S-(2-methylbutanoyl)dihydrolipoyllysine. (S)-2-Methylbutanoyl-CoA + Enzyme N6-(dihydrolipoyl)lysine <=> CoA + [Dihydrolipoyllysine-residue (2-methylpropanoyl)transferase] S-(2-methylbutanoyl)dihydrolipoyllysine (R03174, EC 2.3.1.168). Catalysed by 2-oxoisovalerate dehydrogenase E2 component (dihydrolipoyl transacylase): CKY39_08795.
- D-Fructose <=> D-Fructose 6-phosphate. ATP + D-Fructose <=> ADP + D-Fructose 6-phosphate (R00760, EC 2.7.1.4). Catalysed by fructokinase: CKY39_05610.
- D-Fructose 1-phosphate <=> Glycerone phosphate. D-Fructose 1-phosphate <=> Glycerone phosphate + D-Glyceraldehyde (R02568, EC 4.1.2.13). Catalysed by fructose-bisphosphate aldolase, class II: CKY39_31955.
- D-Mannose <=> D-Mannose 6-phosphate. Protein N(pi)-phospho-L-histidine + D-Mannose <=> Protein histidine + D-Mannose 6-phosphate (R02630, EC 2.7.1.191). Catalysed by mannose PTS system EIIA component: CKY39_30230.
- alpha-D-Glucose <=> beta-D-Glucose (R01602, EC 5.1.3.3). Catalysed by aldose 1-epimerase: CKY39_05145.
- beta-D-Glucose <=> beta-D-Glucose 6-phosphate. ATP + beta-D-Glucose <=> ADP + beta-D-Glucose 6-phosphate (R01600, EC 2.7.1.2). Catalysed by glucokinase: CKY39_04945.
- CTP <=> CMP. CTP + H2O <=> CMP + Diphosphate (R00515, EC 3.6.1.-). Catalysed by nucleoside triphosphate pyrophosphatase: CKY39_18370.
- CMP <=> Cytidine. CMP + H2O <=> Cytidine + Orthophosphate (R00511, EC 3.1.3.5). Catalysed by 5'-nucleotidase: CKY39_05380; 5'/3'-nucleotidase: CKY39_12475.
- Uracil <=> Cytosine. Cytosine + H2O <=> Uracil + Ammonia (R00974, EC 3.5.4.1). Catalysed by cytosine/creatinine deaminase: CKY39_10765, CKY39_17810, CKY39_32200.
- Cytidine <=> Cytosine. Cytidine + Orthophosphate <=> Cytosine + alpha-D-Ribose 1-phosphate (R02296, EC 2.4.2.2). Catalysed by purine/pyrimidine-nucleoside phosphorylase: CKY39_24655.
- dCTP <=> dUTP. dCTP + H2O <=> dUTP + Ammonia (R02325, EC 3.5.4.13). Catalysed by dCTP deaminase: CKY39_09240.
- dUDP <=> dUMP. ATP + dUMP <=> ADP + dUDP (R02098, EC 2.7.4.9). Catalysed by dTMP kinase: CKY39_17075.
- (S)-5-Amino-3-oxohexanoic acid <=> L-3-Aminobutyryl-CoA. (S)-5-Amino-3-oxohexanoic acid + Acetyl-CoA <=> L-3-Aminobutyryl-CoA + Acetoacetate (R10564, EC 2.3.1.247). Catalysed by 3-keto-5-aminohexanoate cleavage enzyme: CKY39_00440.
- D-Lysine <=> 6-Amino-2-oxohexanoate. D-Lysine + 2-Oxo acid <=> 6-Amino-2-oxohexanoate + D-Amino acid (R02851, EC 2.6.1.21). Catalysed by D-alanine transaminase: CKY39_30005.
- L-Serine <=> Dehydroalanine. L-Serine <=> Dehydroalanine + H2O (R00590, EC 4.3.1.17). Catalysed by L-serine dehydratase: CKY39_00685, CKY39_31770.
- L-Serine <=> 5,10-Methylenetetrahydromethanopterin. L-Serine + 5,6,7,8-Tetrahydromethanopterin <=> 5,10-Methylenetetrahydromethanopterin + Glycine + H2O (R09099, EC 2.1.2.1). Catalysed by glycine hydroxymethyltransferase: CKY39_04650, glyA.
- D-Glycerate <=> 2-Hydroxy-3-oxopropanoate. D-Glycerate + NAD+ <=> 2-Hydroxy-3-oxopropanoate + NADH + H+ (R01745, EC 1.1.1.60). Catalysed by 2-hydroxy-3-oxopropionate reductase: CKY39_24740.
- D-Glycerate <=> 2-Hydroxy-3-oxopropanoate. D-Glycerate + NADP+ <=> 2-Hydroxy-3-oxopropanoate + NADPH + H+ (R01747, EC 1.1.1.60). Catalysed by 2-hydroxy-3-oxopropionate reductase: CKY39_24740.
- N-Acetyl-D-glucosamine <=> N-Acetyl-alpha-D-glucosamine 1-phosphate. N-Acetyl-D-glucosamine + ATP <=> N-Acetyl-alpha-D-glucosamine 1-phosphate + ADP (R08968, EC 2.7.1.162, 2.7.1.-). Catalysed by N-acetylmuramate 1-kinase: CKY39_32905.
- Chitobiose <=> N-Acetyl-D-glucosamine. Chitobiose + H2O <=> 2 N-Acetyl-D-glucosamine (R00022, EC 3.2.1.52). Catalysed by beta-N-acetylhexosaminidase: CKY39_00110, CKY39_25735.
- Uroporphyrinogen I <=> Coproporphyrinogen I. Uroporphyrinogen I <=> Coproporphyrinogen I + 4 CO2 (R04972, EC 4.1.1.37). Catalysed by uroporphyrinogen decarboxylase: CKY39_03530.
- Protoporphyrin <=> Magnesium protoporphyrin. ATP + Protoporphyrin + Magnesium cation + H2O <=> ADP + Orthophosphate + Magnesium protoporphyrin + 2 H+ (R03877, EC 6.6.1.1). Catalysed by magnesium chelatase subunit I: CKY39_20995.
- Heme <=> Heme O. Heme + H2O + trans,trans-Farnesyl diphosphate <=> Heme O + Diphosphate (R07411, EC 2.5.1.141). Catalysed by heme o synthase: CKY39_27565.
- Heme O <=> Heme A. Heme O + H2O + 2 Acceptor <=> Heme A + 2 Reduced acceptor (R07412, EC 1.17.99.9). Catalysed by heme a synthase: CKY39_27570.
- L-Proline <=> Hydroxyproline. L-Proline + 2-Oxoglutarate + Oxygen <=> Hydroxyproline + Succinate + CO2 (R01252, EC 1.14.11.2). Catalysed by prolyl 4-hydroxylase: CKY39_26355.
- Hydroxyproline <=> L-1-Pyrroline-3-hydroxy-5-carboxylate. Hydroxyproline + NAD+ <=> L-1-Pyrroline-3-hydroxy-5-carboxylate + NADH + H+ (R03291, EC 1.5.1.2). Catalysed by pyrroline-5-carboxylate reductase: CKY39_31520.
- Hydroxyproline <=> L-1-Pyrroline-3-hydroxy-5-carboxylate. Hydroxyproline + NADP+ <=> L-1-Pyrroline-3-hydroxy-5-carboxylate + NADPH + H+ (R03293, EC 1.5.1.2). Catalysed by pyrroline-5-carboxylate reductase: CKY39_31520.
- alpha-D-Ribose 1-phosphate <=> D-Ribose 5-phosphate (R01057, EC 5.4.2.2). Catalysed by phosphoglucomutase: CKY39_17605.
- UMP <=> UTP. UTP + H2O <=> UMP + Diphosphate (R00662, EC 3.6.1.-). Catalysed by nucleoside triphosphate pyrophosphatase: CKY39_18370; UTP pyrophosphatase: CKY39_25725.
- UMP <=> Uridine. UMP + H2O <=> Uridine + Orthophosphate (R00963, EC 3.1.3.5). Catalysed by 5'-nucleotidase: CKY39_05380; 5'/3'-nucleotidase: CKY39_12475.
- UMP <=> Uracil. UMP + Diphosphate <=> Uracil + 5-Phospho-alpha-D-ribose 1-diphosphate (R00966, EC 2.4.2.9). Catalysed by uracil phosphoribosyltransferase: CKY39_17765; pyrimidine operon attenuation protein / uracil phosphoribosyltransferase: CKY39_28250.
- Riboflavin <=> FMN. FMN + H2O <=> Riboflavin + Orthophosphate (R00548, EC 3.1.3.102, 3.1.3.2). Catalysed by acid phosphatase (class A): CKY39_10825, CKY39_12745; FMN hydrolase / 5-amino-6-(5-phospho-D-ribitylamino)uracil phosphatase: CKY39_15530.
- Thiamin diphosphate <=> Thiamin monophosphate. Thiamin diphosphate + H2O <=> Thiamin monophosphate + Orthophosphate (R00615, EC 3.6.1.-). Catalysed by ribosome biogenesis GTPase / thiamine phosphate phosphatase: rsgA.
- Thiamin diphosphate <=> Thiamin triphosphate. Thiamin diphosphate + ADP <=> Thiamin triphosphate + AMP (R11319, EC 2.7.4.3). Catalysed by adenylate kinase: CKY39_16550.
- 1-Phosphatidyl-D-myo-inositol <=> Inositol 1-phosphate. 1-Phosphatidyl-D-myo-inositol + H2O <=> Inositol 1-phosphate + 1,2-Diacyl-sn-glycerol (R03332, EC 3.1.4.3). Catalysed by phospholipase C: CKY39_05360, CKY39_05365, CKY39_14975.
- Inositol 1-phosphate <=> myo-Inositol. Inositol 1-phosphate + H2O <=> myo-Inositol + Orthophosphate (R01185, EC 3.1.3.25). Catalysed by myo-inositol-1(or 4)-monophosphatase: CKY39_23175.
- Menaquinone <=> Menaquinol. Menaquinone + H+ + NADH <=> Menaquinol + NAD+ (R02964, EC 1.6.5.2). Catalysed by NAD(P)H dehydrogenase (quinone): CKY39_20910; NAD(P)H dehydrogenase (quinone): CKY39_15085.
- 4-Hydroxybenzoate <=> 4-Hydroxybenzaldehyde. 4-Hydroxybenzaldehyde + NAD+ + H2O <=> 4-Hydroxybenzoate + NADH + H+ (R01293, EC 1.2.1.28). Catalysed by benzaldehyde dehydrogenase (NAD): CKY39_06560.
- 4-Hydroxybenzoate <=> 3,4-Dihydroxybenzoate. 4-Hydroxybenzoate + Oxygen + NADPH + H+ <=> 3,4-Dihydroxybenzoate + NADP+ + H2O (R01298, EC 1.14.13.2). Catalysed by p-hydroxybenzoate 3-monooxygenase: pobA (CKY39_19030).
- 2-Polyprenyl-6-methoxy-1,4-benzoquinone <=> 2-Polyprenyl-3-methyl-6-methoxy-1,4-benzoquinone. 2-Polyprenyl-6-methoxy-1,4-benzoquinone + S-Adenosyl-L-methionine <=> 2-Polyprenyl-3-methyl-6-methoxy-1,4-benzoquinone + S-Adenosyl-L-homocysteine (R08774). Catalysed by demethylmenaquinone methyltransferase / 2-methoxy-6-polyprenyl-1,4-benzoquinol methylase: CKY39_18405.
- 2-Polyprenyl-3-methyl-6-methoxy-1,4-benzoquinone <=> 2-Polyprenyl-3-methyl-5-hydroxy-6-methoxy-1,4-benzoquinone. 2-Polyprenyl-3-methyl-6-methoxy-1,4-benzoquinone + Reduced acceptor + Oxygen <=> 2-Polyprenyl-3-methyl-5-hydroxy-6-methoxy-1,4-benzoquinone + Acceptor + H2O (R08775, EC 1.14.13.-). Catalysed by 3-demethoxyubiquinol 3-hydroxylase: CKY39_05465.
- Links Ubiquinol and Ubiquinone. 2 Ubiquinol + Oxygen + 4 H+ <=> 2 Ubiquinone + 2 H2O + 4 H+ (R11325, EC 7.1.1.7). Catalysed by cytochrome bd ubiquinol oxidase subunit I: CKY39_10250, CKY39_13545; cytochrome bd ubiquinol oxidase subunit II: CKY39_10255, cydB (CKY39_13550).
- Links Ubiquinol and Ubiquinone. 2 Ubiquinol + Oxygen + 8 H+ <=> 2 Ubiquinone + 2 H2O + 8 H+ (R11335, EC 7.1.1.3). Catalysed by cytochrome o ubiquinol oxidase subunit II: cyoA (CKY39_07595); cytochrome o ubiquinol oxidase subunit I: cyoB (CKY39_07590).
- meso-2,6-Diaminoheptanedioate <=> UDP-N-acetylmuramoyl-L-alanyl-gamma-D-glutamyl-meso-2,6-diaminopimelate. ATP + UDP-N-acetylmuramoyl-L-alanyl-D-glutamate + meso-2,6-Diaminoheptanedioate <=> ADP + Orthophosphate + UDP-N-acetylmuramoyl-L-alanyl-gamma-D-glutamyl-meso-2,6-diaminopimelate (R02788, EC 6.3.2.13). Catalysed by UDP-N-acetylmuramoyl-L-alanyl-D-glutamate--2,6-diaminopimelate ligase: CKY39_04585.
- UDP-N-acetylmuramoyl-L-alanyl-gamma-D-glutamyl-meso-2,6-diaminopimelate <=> UDP-N-acetylmuramoyl-L-alanyl-D-glutamyl-6-carboxy-L-lysyl-D-alanyl-D-alanine. ATP + UDP-N-acetylmuramoyl-L-alanyl-gamma-D-glutamyl-meso-2,6-diaminopimelate + D-Alanyl-D-alanine <=> ADP + Orthophosphate + UDP-N-acetylmuramoyl-L-alanyl-D-glutamyl-6-carboxy-L-lysyl-D-alanyl-D-alanine (R04617, EC 6.3.2.10). Catalysed by UDP-N-acetylmuramoyl-tripeptide--D-alanyl-D-alanine ligase: CKY39_04590.
- UDP-N-acetylmuramoyl-L-alanyl-D-glutamyl-6-carboxy-L-lysyl-D-alanyl-D-alanine <=> Undecaprenyl-diphospho-N-acetylmuramoyl-L-alanyl-D-glutamyl-meso-2,6-diaminopimeloyl-D-alanyl-D-alanine. UDP-N-acetylmuramoyl-L-alanyl-D-glutamyl-6-carboxy-L-lysyl-D-alanyl-D-alanine + di-trans,poly-cis-Undecaprenyl phosphate <=> UMP + Undecaprenyl-diphospho-N-acetylmuramoyl-L-alanyl-D-glutamyl-meso-2,6-diaminopimeloyl-D-alanyl-D-alanine (R05630, EC 2.7.8.13). Catalysed by phospho-N-acetylmuramoyl-pentapeptide-transferase: CKY39_04595.
- Undecaprenyl-diphospho-N-acetylmuramoyl-L-alanyl-D-glutamyl-meso-2,6-diaminopimeloyl-D-alanyl-D-alanine <=> Undecaprenyl-diphospho-N-acetylmuramoyl-(N-acetylglucosamine)-L-alanyl-D-glutamyl-meso-2,6-diaminopimeloyl-D-alanyl-D-alanine. Undecaprenyl-diphospho-N-acetylmuramoyl-L-alanyl-D-glutamyl-meso-2,6-diaminopimeloyl-D-alanyl-D-alanine + UDP-N-acetyl-alpha-D-glucosamine <=> Undecaprenyl-diphospho-N-acetylmuramoyl-(N-acetylglucosamine)-L-alanyl-D-glutamyl-meso-2,6-diaminopimeloyl-D-alanyl-D-alanine + UDP (R05032, EC 2.4.1.227). Catalysed by UDP-N-acetylglucosamine--N-acetylmuramyl-(pentapeptide) pyrophosphoryl-undecaprenol N-acetylglucosamine transferase: murG (CKY39_04610).
- Sucrose <=> D-Glucose + D-Fructose. Sucrose + H2O <=> D-Fructose + D-Glucose (R00801, EC 3.2.1.20). Catalysed by alpha-glucosidase: CKY39_02400.
- UDP-glucose <=> alpha,alpha'-Trehalose 6-phosphate. UDP-glucose + alpha-D-Glucose 6-phosphate <=> UDP + alpha,alpha'-Trehalose 6-phosphate (R02737, EC 2.4.1.15). Catalysed by trehalose 6-phosphate synthase: otsA (CKY39_05030).
- alpha,alpha'-Trehalose 6-phosphate <=> alpha,alpha-Trehalose. alpha,alpha'-Trehalose 6-phosphate + H2O <=> alpha,alpha-Trehalose + Orthophosphate (R02778, EC 3.1.3.12). Catalysed by trehalose 6-phosphate phosphatase: otsB (CKY39_05020).
- Cellobiose <=> D-Glucose. Cellobiose + H2O <=> 2 D-Glucose (R00306, EC 3.2.1.21). Catalysed by beta-glucosidase: CKY39_14985.
- Cellodextrin <=> Cellobiose. Cellodextrin + (n-2) H2O <=> (n-2) D-Glucose + Cellobiose (R02887, EC 3.2.1.21). Catalysed by beta-glucosidase: CKY39_14985.
- beta-D-Glucoside <=> D-Glucose. beta-D-Glucoside + H2O <=> D-Glucose + ROH (R03527, EC 3.2.1.21). Catalysed by beta-glucosidase: CKY39_14985.
- D-Glucuronolactone <=> D-Glucarate. D-Glucuronolactone + NAD+ + 2 H2O <=> D-Glucarate + NADH + H+ (R02957, EC 1.2.1.3). Catalysed by aldehyde dehydrogenase (NAD+): CKY39_08950, CKY39_11215, CKY39_19255.
- 5-Dehydro-4-deoxy-D-glucarate <=> 2,5-Dioxopentanoate. 5-Dehydro-4-deoxy-D-glucarate <=> 2,5-Dioxopentanoate + H2O + CO2 (R02279, EC 4.2.1.41). Catalysed by 5-dehydro-4-deoxyglucarate dehydratase: kdgD (CKY39_11835).
- 2,5-Dioxopentanoate <=> 2-Oxoglutarate. 2,5-Dioxopentanoate + NAD+ + H2O <=> 2-Oxoglutarate + NADH + H+ (R11768, EC 1.2.1.-). Catalysed by alpha-ketoglutaric semialdehyde dehydrogenase: CKY39_05175, CKY39_11860.
- 2-Dehydro-3-deoxy-L-arabinonate <=> 2,5-Dioxopentanoate. 2-Dehydro-3-deoxy-L-arabinonate <=> 2,5-Dioxopentanoate + H2O (R02278, EC 4.2.1.43). Catalysed by 2-keto-3-deoxy-L-arabinonate dehydratase: CKY39_05220.
- 3-Dehydro-L-gulonate <=> 3-Dehydro-L-gulonate 6-phosphate. 3-Dehydro-L-gulonate + ATP <=> 3-Dehydro-L-gulonate 6-phosphate + ADP (R07127, EC 2.7.1.53). Catalysed by L-xylulokinase: CKY39_02120.
- L-Xylulose <=> L-Xylulose 5-phosphate. ATP + L-Xylulose <=> ADP + L-Xylulose 5-phosphate (R01901, EC 2.7.1.53). Catalysed by L-xylulokinase: CKY39_02120.
- L-Arabinonate <=> 2-Dehydro-3-deoxy-L-arabinonate. L-Arabinonate <=> 2-Dehydro-3-deoxy-L-arabinonate + H2O (R02522, EC 4.2.1.25). Catalysed by L-arabonate dehydrase: CKY39_05215, CKY39_24155.
- O-Succinyl-L-homoserine <=> L-Homocysteine. O-Succinyl-L-homoserine + Hydrogen sulfide <=> L-Homocysteine + Succinate (R01288, EC 2.5.1.-). Catalysed by O-succinylhomoserine sulfhydrylase: CKY39_24620.
- Indole-3-acetaldehyde <=> Indole-3-acetate. Indole-3-acetaldehyde + NAD+ + H2O <=> Indole-3-acetate + NADH + H+ (R02678, EC 1.2.1.3). Catalysed by aldehyde dehydrogenase (NAD+): CKY39_08950, CKY39_11215, CKY39_19255.
- (Indol-3-yl)acetamide <=> Indole-3-acetate. (Indol-3-yl)acetamide + H2O <=> Indole-3-acetate + Ammonia (R03096, EC 3.5.1.4). Catalysed by amidase: amiE, CKY39_02500, CKY39_04095, CKY39_06870, CKY39_10800, CKY39_27750, CKY39_28310.
- (Indol-3-yl)acetamide <=> 3-Indoleacetonitrile. (Indol-3-yl)acetamide <=> 3-Indoleacetonitrile + H2O (R04020, EC 4.2.1.84). Catalysed by nitrile hydratase subunit alpha: nthA (CKY39_11435); nitrile hydratase subunit beta: nthB (CKY39_11440).
- 3-Indoleacetonitrile <=> Indole-3-acetate. 3-Indoleacetonitrile + 2 H2O <=> Indole-3-acetate + Ammonia (R03093, EC 3.5.5.1). Catalysed by nitrilase: CKY39_15765, CKY39_21885.
- Benzoyl-CoA <=> Benzoate. ATP + Benzoate + CoA <=> AMP + Diphosphate + Benzoyl-CoA (R01422, EC 6.2.1.25). Catalysed by benzoate-CoA ligase: CKY39_00520.
- 4-Hydroxybenzoyl-CoA <=> 4-Hydroxybenzoate. 4-Hydroxybenzoyl-CoA + H2O <=> 4-Hydroxybenzoate + CoA (R01301, EC 3.1.2.23). Catalysed by 4-hydroxybenzoyl-CoA thioesterase: CKY39_09095, CKY39_24995.
- Phenylacetyl-CoA <=> Phenylacetic acid. Phenylacetyl-CoA + H2O <=> Phenylacetic acid + CoA (R09840, EC 3.1.2.-). Catalysed by acyl-CoA thioesterase: paaD (CKY39_06690).
- 3-Oxoadipyl-CoA <=> 3-Oxoadipate. Succinyl-CoA + 3-Oxoadipate <=> Succinate + 3-Oxoadipyl-CoA (R02990, EC 2.8.3.6). Catalysed by 3-oxoadipate CoA-transferase, alpha subunit: CKY39_27975; 3-oxoadipate CoA-transferase, beta subunit: CKY39_27970.
- 3-Oxoadipate <=> 2-Maleylacetate. 3-Oxoadipate + NAD+ <=> 2-Maleylacetate + NADH + H+ (R02988, EC 1.3.1.32). Catalysed by maleylacetate reductase: CKY39_11225.
- 3-Oxoadipate <=> 2-Maleylacetate. 3-Oxoadipate + NADP+ <=> 2-Maleylacetate + NADPH + H+ (R02989, EC 1.3.1.32). Catalysed by maleylacetate reductase: CKY39_11225.
- 3,4-Dihydroxyphenylacetaldehyde <=> 3,4-Dihydroxyphenylacetate. 3,4-Dihydroxyphenylacetaldehyde + NAD+ + H2O <=> 3,4-Dihydroxyphenylacetate + NADH + H+ (R03300, EC 1.2.1.39). Catalysed by phenylacetaldehyde dehydrogenase: CKY39_03555.
- L-Formylkynurenine <=> Formylanthranilate. L-Formylkynurenine + H2O <=> Formylanthranilate + L-Alanine (R03936, EC 3.7.1.3). Catalysed by kynureninase: kynU.
- Formylanthranilate <=> Anthranilate. Formylanthranilate + H2O <=> Formate + Anthranilate (R00988, EC 3.5.1.9). Catalysed by arylformamidase: kynB.
- Anthranilate <=> L-Kynurenine. L-Kynurenine + H2O <=> Anthranilate + L-Alanine (R00987, EC 3.7.1.3). Catalysed by kynureninase: kynU.
- 3-Hydroxyanthranilate <=> Cinnavalininate. 2 3-Hydroxyanthranilate + 4 Oxygen <=> Cinnavalininate + 2 Superoxide + 2 Hydrogen peroxide + 2 H+ (R02670, EC 1.11.1.21). Catalysed by catalase-peroxidase: katG.
- Nicotinate D-ribonucleotide <=> Nicotinate. Nicotinate D-ribonucleotide + Diphosphate + ADP + Orthophosphate <=> Nicotinate + 5-Phospho-alpha-D-ribose 1-diphosphate + ATP + H2O + H+ (R01724, EC 6.3.4.21). Catalysed by nicotinate phosphoribosyltransferase: pncB (CKY39_12030).
- Nicotinate <=> Nicotinamide. Nicotinamide + H2O <=> Nicotinate + Ammonia (R01268, EC 3.5.1.19). Catalysed by nicotinamidase/pyrazinamidase: CKY39_01175.
- Nicotinate D-ribonucleotide <=> Nicotinate D-ribonucleoside. Nicotinate D-ribonucleotide + H2O <=> Nicotinate D-ribonucleoside + Orthophosphate (R03346, EC 3.1.3.5). Catalysed by 5'-nucleotidase: CKY39_05380; 5'/3'-nucleotidase: CKY39_12475.
- NAD+ <=> NADP+. ATP + NAD+ <=> ADP + NADP+ (R00104, EC 2.7.1.23). Catalysed by NAD+ kinase: CKY39_27325.
- NAD+ <=> Nicotinamide. NAD+ + Histone N6-acetyl-L-lysine + H2O <=> Nicotinamide + Histone-L-lysine + O-Acetyl-ADP-ribose + H+ (R10633, EC 2.3.1.286). Catalysed by NAD-dependent protein deacetylase/lipoamidase: CKY39_01705.
- NAD+ <=> Nicotinamide. NAD+ + Protein N6-acetyl-L-lysine + H2O <=> Nicotinamide + Protein lysine + O-Acetyl-ADP-ribose + H+ (R10634, EC 2.3.1.286). Catalysed by NAD-dependent protein deacetylase/lipoamidase: CKY39_01705.
- NAD+ <=> NADP+. NADPH + NAD+ + H+ <=> NADP+ + NADH + H+ (R13176, EC 7.1.1.1). Catalysed by proton-translocating NAD(P)+ transhydrogenase subunit alpha: CKY39_02260, CKY39_02270; proton-translocating NAD(P)+ transhydrogenase subunit beta: CKY39_02275.
